# Aminobenzoate degradation - Rhodococcus sp. 21391
KEGG pathway rhzq00627
Organism: Rhodococcus sp. 21391 (Prokaryotes > Bacteria > Actinomycetota > Rhodococcus)
Genes are placed on KEGG's reference pathway by orthology. The organism may not use every step.
Only part of this genome's gene assignments is listed here.
Class: Metabolism > Xenobiotics biodegradation and metabolism

Reactions:
* 4-Nitrophenol => 4-Nitrocatechol. 4-Nitrophenol + Oxygen + NADH + H+ <=> 4-Nitrocatechol + NAD+ + H2O (R03023, EC 1.14.13.29). Catalysed by 4-nitrophenol 2-monooxygenase / 4-nitrocatechol 4-monooxygenase, oxygenase component: GO592_12600; 4-nitrophenol 2-monooxygenase / 4-nitrocatechol 4-monooxygenase, reductase component: GO592_12605.
* Crotonoyl-CoA => (S)-3-Hydroxybutanoyl-CoA. (S)-3-Hydroxybutanoyl-CoA <=> Crotonoyl-CoA + H2O (R03026, EC 4.2.1.17). Catalysed by enoyl-CoA hydratase: GO592_06595, GO592_12090, GO592_29175.
* Benzonitrile => Benzamide. Benzonitrile + H2O <=> Benzamide (R05596, EC 4.2.1.84). Catalysed by nitrile hydratase subunit alpha: nthA (GO592_10695); nitrile hydratase subunit beta: nthB (GO592_10700).
* Benzamide => Benzoate. Benzamide + H2O <=> Benzoate + Ammonia (R05590, EC 3.5.1.4). Catalysed by amidase: GO592_27635.
